Propanoate metabolism in Homo sapiens
Subsystem of mitomodels (opencobra/cobratoolbox), a genome-scale metabolic model of Homo sapiens. It holds 10 reactions and 42 genes.

1. Acetate Coenzyme A Ligase (AMP-Forming), EC 6.2.1.17
   CoA + ATP + Propionate => Propanoyl Coenzyme A + AMP + Diphosphate  (mitochondrion)
   Genes: (ACSS1) or (ACSS3)
   Evidence: PMID 11150295
   Note: TDV-mitochondrial version JLR- also acts on propanoate AMF- made reaction to create AMP not ADP and changed EC

2. Propanoyl Coenzyme A:FAD 2, 3-Oxidoreductase, Mitochondrial, EC 1.3.99.3
   Propanoyl Coenzyme A + FAD => FADH2 + Acryloyl Coenzyme A  (mitochondrion)
   Genes: (ACAD10) or (ACAD8) or (ACADSB) or (ACADS) or (ACAD11) or (ACADM) or (ACAD9)
   Evidence: PMID 12359132, 12359260, 15560374, 2565344, 3035565, 7698750, 8276399

3. Ec:1.2.7.2
   NAD+ + CoA + 2-Oxobutanoate <=> NADH + CO2 + Propanoyl Coenzyme A  (mitochondrion)
   Genes: BCKDHA and BCKDHB and DLD and DBT
   Evidence: PMID 2649080, 283398, 3718468, 9381974

4. Formation of 2-Methyl-3-Oxo-Valeryl Coa, EC 2.3.1.9
   2 Propanoyl Coenzyme A <=> CoA + 2-Methyl-3-Oxo-Valeryl Coenzyme A  (mitochondrion)
   Genes: ACAT1
   Note: In propionic acidemia, due to block in propionyl-CoA carboxylase reaction, during non-ketotic periods, when propionyl-CoA accumulation still occurs, two molecules of this substrate may condense via the action of a beta-ketothiolase to form 2-methyl-3-oxovaleryl-CoA, resulting ultimately in the excretion of 2-methyl-3-hydroxy-valeric acid and 2-methyl-3-oxovaleric acids in the urine.

5. Formation of 2-Methyl-3-Oxo-Valerate
   H2O + 2-Methyl-3-Oxo-Valeryl Coenzyme A => H+ + CoA + 2-Methyl-3-Oxo-Valerate  (mitochondrion)
   Note: In propionic acidemia, due to block in propionyl-CoA carboxylase reaction, during non-ketotic periods, when propionyl-CoA accumulation still occurs, two molecules of this substrate may condense via the action of a beta-ketothiolase to form 2-methyl-3-oxovaleryl-CoA, resulting ultimately in the excretion of 2-methyl-3-hydroxy-valeric acid and 2-methyl-3-oxovaleric acids in the urine.

6. Acetoacetate Decarboxylation (Irreversible), Mitochondrial, EC 4.1.1.4
   H+ + Acetoacetate => CO2 + Acetone  (mitochondrion)
   Evidence: PMID 12381379, 15016824
   Note: TDV (Voet & Voet pg 581) Non-enzymatic decarboxylation; spontaneous reaction added "m" suffix - NCD

7. 3-Hydroxypropanoate:NAD+ Oxidoreductase, EC 1.1.1.59
   NAD+ + 3-Hydroxypropionate => H+ + NADH + 3-Oxopropanoate  (mitochondrion)
   Evidence: PMID 13672942

8. Methylmalonate-Semialdehyde Dehydrogenase (Malonic Semialdehyde), Mitochondrial, EC 1.2.1.27
   NAD+ + CoA + 3-Oxopropanoate => NADH + CO2 + Acetyl Coenzyme A  (mitochondrion)
   Genes: ALDH6A1
   Evidence: PMID 10947204, 1527093, 6418146
   Note: also EC 1.2.1.18 - NCD

9. 3-Oxopropionyl Coenzyme A:NAD+ Oxidoreductase, EC 1.14.14.1
   H+ + NADPH + Malonyl Coenzyme A <=> H2O + NADP+ + 3-Oxopropionyl Coenzyme A  (mitochondrion)
   KEGG R00744

10. HMR 9804, EC 1.1.1.-
   NADP+ + 3-Hydroxypropanoyl Coenzyme A <=> H+ + NADPH + 3-Oxopropionyl Coenzyme A  (mitochondrion)
   Genes: HSD17B14 or HSD3B7 or DHRS2 or HTATIP2 or HSD17B8 or RDH10 or MDH1B or RDH12 or CBR4 or CTBP1 or RDH13 or BDH2 or HSD11B1L or SDR9C7 or SDR16C5 or HSD11B2 or SDR42E2 or SDR42E1 or WWOX or AKR1C1 or AKR1C8 or ADH5 or AKR1B10 or HSD17B11 or AKR1C4 or HSD17B8 or HSD17B8 or AKR1B15 or HSD17B8 or HSD17B8 or HSD17B8 or RDH14
   KEGG R04919

Genes: ACSS1, ACSS3, ALDH6A1, ACAD10, ACAD8, ACADSB, ACADS, ACAD11, ACADM, ACAD9, BCKDHA, BCKDHB, DLD, DBT, ACAT1, HSD17B14, HSD3B7, DHRS2, HTATIP2, HSD17B8, RDH10, MDH1B, RDH12, CBR4, CTBP1, RDH13, BDH2, HSD11B1L, SDR9C7, SDR16C5, HSD11B2, SDR42E2, SDR42E1, WWOX, AKR1C1, AKR1C8, ADH5, AKR1B10, HSD17B11, AKR1C4, AKR1B15, RDH14